One subsystem of SRR9222448.asm1 (Gibbons-Lab/2021_microbiome_course_data), a genome-scale metabolic model of an organism or community that the file does not name: 14 reactions and 12 genes.
The model file names no subsystems; reactions are grouped by the subsystem or pathway that their identifiers have in BiGG, VMH, KEGG or MetaCyc, so a group may be only a fragment of its pathway.

1. Tetrahydrodipicolinate acetyltransferase, EC 2.3.1.-, 2.3.1.89
   Acetyl-CoA + H2O + 2,3,4,5-Tetrahydrodipicolinate <-> N Acetyl L 2 amino 6 oxopimelate + CoA  (cytosol)
   Genes: k141_193_5

2. Acetyl L L diaminopimelate aminotransferase
   N Acetyl L 2 amino 6 oxopimelate + L-Glutamate -> N6 Acetyl LL 2 6 diaminopimelate + 2-Oxoglutarate  (cytosol)
   Genes: k141_229_43

3. N6 acetyl LL 2 6 diaminoheptanedioate amidohydrolase
   N6 Acetyl LL 2 6 diaminopimelate + H2O <-> LL-2,6-Diaminoheptanedioate + Acetate  (cytosol)
   Genes: k141_193_4

4. Histidinol phosphate transaminase, EC 2.6.1.9
   L-Glutamate + 3-(Imidazol-4-yl)-2-oxopropyl phosphate <-> 2-Oxoglutarate + L-Histidinol phosphate  (cytosol)
   Genes: k141_217_8

5. Imidazole glycerol 3 phosphate synthase, EC 2.4.2.-, 4.1.3.-
   L-Glutamine + 5-[(5-phospho-1-deoxyribulos-1-ylamino)methylideneamino]-1-(5-phosphoribosyl)imidazole-4-carboxamide -> 5-Amino-1-(5-Phospho-D-ribosyl)imidazole-4-carboxamide + D-erythro-1-(Imidazol-4-yl)glycerol 3-phosphate + L-Glutamate + H+  (cytosol)
   Genes: k141_217_6 or (k141_217_6 and k141_217_8)

6. Imidazoleglycerol phosphate dehydratase, EC 4.2.1.19
   D-erythro-1-(Imidazol-4-yl)glycerol 3-phosphate -> H2O + 3-(Imidazol-4-yl)-2-oxopropyl phosphate  (cytosol)
   Genes: k141_217_9

7. Ornithine transacetylase, EC 2.3.1.35
   N2-Acetyl-L-ornithine + L-Glutamate <-> N-Acetyl-L-glutamate + L Ornithine  (cytosol)
   Genes: k141_195_4

8. Ornithine carbamoyltransferase, EC 2.1.3.3
   Carbamoyl phosphate + L Ornithine <-> L-Citrulline + H+ + Phosphate  (cytosol)
   Genes: k141_195_7

9. L methionine R oxide reductase  trdrd
   L methionine R oxide + Reduced thioredoxin -> H2O + L-Methionine + Oxidized thioredoxin  (cytosol)

10. L methionine S oxide reductase  H2O2
   Hydrogen peroxide + L-Methionine -> H2O + L Methionine S oxide  (cytosol)
   Genes: k141_100_16

11. L methionine S oxide reductase  trdrd, EC 1.8.4.13, 1.8.4.14
   L Methionine S oxide + Reduced thioredoxin -> H2O + L-Methionine + Oxidized thioredoxin  (cytosol)
   Genes: k141_100_16

12. Phosphoribosyl AMP cyclohydrolase, EC 3.5.4.19
   H2O + 1-(5-Phosphoribosyl)-AMP -> 1-(5-Phosphoribosyl)-5-[(5-phosphoribosylamino)methylideneamino]imidazole-4-carboxamide  (cytosol)
   Genes: k141_217_5

13. Tryptophanase  L cysteine, EC 4.4.1.1, 4.4.1.28, 4.4.1.8
   L-Cysteine + H2O -> Hydrogen sulfide + Ammonium + Pyruvate  (cytosol)
   Genes: k141_72_44

14. 2 keto 4 methylthiobutyrate transamination
   2-keto-4-methylthiobutyrate + L-Aspartate -> L-Methionine + Oxaloacetate  (cytosol)
   Genes: k141_72_22

Subsystem: Amino acids and related molecules